One subsystem of cmtKEGG (sysbiomics/Cordyceps_militaris-GEM), a genome-scale metabolic model of an organism or community that the file does not name: 35 reactions and 13 genes.

reaction | equation | compartment | EC | gene rule | PMID
acetyl-CoA:carbon-dioxide ligase (ADP-forming) | ATP + Acetyl-CoA + HCO3- ⇌ ADP + Orthophosphate + Malonyl-CoA | system | 6.4.1.2 | CCM_09369 | -
Malonyl-CoA:[acyl-carrier-protein] S-malonyltransferase | Malonyl-CoA + Acyl-carrier protein ⇌ CoA + Malonyl-[acyl-carrier protein] | system | 2.3.1.39, 2.3.1.85, 2.3.1.86, 2.3.1.- | CCM_09164 or CCM_02997 | -
Acyl-[acyl-carrier-protein]:malonyl-[acyl-carrier-protein] C-acyltransferase (decarboxylating) | Malonyl-[acyl-carrier protein] + Acetyl-[acyl-carrier protein] ⇌ CO2 + Acyl-carrier protein + Acetoacetyl-[acp] | system | 2.3.1.41, 2.3.1.85, 2.3.1.86, 2.3.1.179 | CCM_02998 or CCM_01811 | -
acetyl-CoA:[acyl-carrier-protein] S-acetyltransferase | Acetyl-CoA + Acyl-carrier protein ⇌ CoA + Acetyl-[acyl-carrier protein] | system | 2.3.1.38, 2.3.1.85, 2.3.1.86, 2.3.1.- | CCM_02997 | -
dodecanoyl-[acyl-carrier-protein]:malonyl-[acyl-carrier-protein] C-acyltransferase (decarboxylating) | Malonyl-[acyl-carrier protein] + Dodecanoyl-[acyl-carrier protein] ⇌ CO2 + Acyl-carrier protein + 3-Oxotetradecanoyl-[acp] | system | 2.3.1.41, 2.3.1.85, 2.3.1.86, 2.3.1.179 | CCM_02998 or CCM_01811 | -
butyryl-[acyl-carrier protein]:malonyl-[acyl-carrier-protein] C-acyltransferase (decarboxylating) | Malonyl-[acyl-carrier protein] + Butyryl-[acp] ⇌ CO2 + Acyl-carrier protein + 3-Oxohexanoyl-[acp] | system | 2.3.1.41, 2.3.1.85, 2.3.1.86, 2.3.1.179 | CCM_02998 or CCM_01811 | -
hexanoyl-[acyl-carrier protein]:malonyl-[acyl-carrier-protein] C-acyltransferase (decarboxylating) | Malonyl-[acyl-carrier protein] + Hexanoyl-[acp] ⇌ CO2 + Acyl-carrier protein + 3-Oxooctanoyl-[acp] | system | 2.3.1.41, 2.3.1.85, 2.3.1.86, 2.3.1.179 | CCM_02998 or CCM_01811 | -
Octanoyl-[acyl-carrier protein]:malonyl-[acyl-carrier-protein] C-acyltransferase (decarboxylating) | Malonyl-[acyl-carrier protein] + Octanoyl-[acp] ⇌ CO2 + Acyl-carrier protein + 3-Oxodecanoyl-[acp] | system | 2.3.1.41, 2.3.1.85, 2.3.1.86, 2.3.1.179 | CCM_02998 or CCM_01811 | -
Decanoyl-[acyl-carrier protein]:malonyl-[acyl-carrier-protein] C-acyltransferase (decarboxylating) | Malonyl-[acyl-carrier protein] + Decanoyl-[acp] ⇌ CO2 + Acyl-carrier protein + 3-Oxododecanoyl-[acp] | system | 2.3.1.41, 2.3.1.85, 2.3.1.86, 2.3.1.179 | CCM_02998 or CCM_01811 | -
Tetradecanoyl-[acyl-carrier protein]:malonyl-[acyl-carrier-protein] C-acyltransferase (decarboxylating) | Malonyl-[acyl-carrier protein] + Tetradecanoyl-[acp] ⇌ CO2 + Acyl-carrier protein + 3-Oxohexadecanoyl-[acp] | system | 2.3.1.41, 2.3.1.85, 2.3.1.86, 2.3.1.179 | CCM_02998 or CCM_01811 | -
palmitoyl-[acp]:CoA S-palmitoyltransferase | CoA + Hexadecanoyl-[acp] ⇌ Palmitoyl-CoA + Acyl-carrier protein | system | 2.3.1.86, 2.3.1.- | CCM_02997 | -
Palmitate:CoA ligase (AMP-forming) | ATP + CoA + Hexadecanoic acid ⇌ Diphosphate + AMP + Palmitoyl-CoA | system | 6.2.1.3 | CCM_05072 or CCM_05690 or CCM_08889 | -
(3R)-3-Hydroxypalmitoyl-[acyl-carrier-protein]:NADP+ oxidoreductase | NADP+ + (3R)-3-Hydroxypalmitoyl-[acyl-carrier protein] ⇌ NADPH + H+ + 3-Oxohexadecanoyl-[acp] | system | 1.1.1.100, 2.3.1.85, 2.3.1.86, 2.3.1.- | CCM_00703 or CCM_01693 or CCM_03662 or CCM_03982 or CCM_02998 | -
(3R)-3-Hydroxydodecanoyl-[acyl-carrier-protein]:NADP+ oxidoreductase | NADP+ + (R)-3-Hydroxydodecanoyl-[acp] ⇌ NADPH + H+ + 3-Oxododecanoyl-[acp] | system | 1.1.1.100, 2.3.1.85, 2.3.1.86, 2.3.1.- | CCM_00703 or CCM_01693 or CCM_03662 or CCM_03982 or CCM_02998 or CCM_02997 | -
(3R)-3-Hydroxydecanoyl-[acyl-carrier-protein]:NADP+ oxidoreductase | NADP+ + (3R)-3-Hydroxydecanoyl-[acyl-carrier protein] ⇌ NADPH + 3-Oxodecanoyl-[acp] | system | 1.1.1.100, 2.3.1.85, 2.3.1.86, 2.3.1.- | CCM_00703 or CCM_01693 or CCM_03662 or CCM_03982 or CCM_02998 | -
(3R)-3-Hydroxyoctanoyl-[acyl-carrier-protein]:NADP+ oxidoreductase | NADP+ + (3R)-3-Hydroxyoctanoyl-[acyl-carrier protein] ⇌ NADPH + H+ + 3-Oxooctanoyl-[acp] | system | 1.1.1.100, 2.3.1.85, 2.3.1.86, 2.3.1.- | CCM_00703 or CCM_01693 or CCM_03662 or CCM_03982 or CCM_02998 | -
(3R)-3-Hydroxyhexanoyl-[acyl-carrier-protein]:NADP+ oxidoreductase | NADP+ + (R)-3-Hydroxyhexanoyl-[acp] ⇌ NADPH + H+ + 3-Oxohexanoyl-[acp] | system | 1.1.1.100, 2.3.1.85, 2.3.1.86, 2.3.1.- | CCM_00703 or CCM_01693 or CCM_03662 or CCM_03982 or CCM_02998 | -
(3R)-3-Hydroxytetradecanoyl-[acyl-carrier-protein]:NADP+ oxidoreductase | NADP+ + (3R)-3-Hydroxytetradecanoyl-[acyl-carrier protein] ⇌ NADPH + H+ + 3-Oxotetradecanoyl-[acp] | system | 1.1.1.100, 2.3.1.85, 2.3.1.86, 2.3.1.- | CCM_00703 or CCM_01693 or CCM_03662 or CCM_03982 or CCM_02998 | -
(3R)-3-Hydroxybutanoyl-[acyl-carrier protein]:NADP+ oxidoreductase | NADP+ + (3R)-3-Hydroxybutanoyl-[acyl-carrier protein] ⇌ NADPH + H+ + Acetoacetyl-[acp] | system | 1.1.1.100, 2.3.1.85, 2.3.1.86, 2.3.1.- | CCM_00703 or CCM_01693 or CCM_03662 or CCM_03982 or CCM_02998 | -
3oxoacyl-acp synthase (c18:0) | Malonyl-[acyl-carrier protein] + Hexadecanoyl-[acp] → CO2 + Acyl-carrier protein + 3-Oxostearoyl-[acp] | system | 2.3.1.41, 2.3.1.179, 2.3.1.199, 2.3.1.- | CCM_01811 or CCM_03752 | -
3oxoacyl-acp reductase (c18:0) | NADPH + H+ + 3-Oxostearoyl-[acp] ⇌ NADP+ + (R)-3-Hydroxyoctadecanoyl-[acp] | system | 1.1.1.100, 2.3.1.- | CCM_00703 or CCM_01693 or CCM_03662 or CCM_03982 | -
(3R)-3-Hydroxybutanoyl-[acyl-carrier-protein] hydro-lyase | (3R)-3-Hydroxybutanoyl-[acyl-carrier protein] ⇌ H2O + But-2-enoyl-[acyl-carrier protein] | system | 2.3.1.85, 2.3.1.86, 2.3.1.-, 4.2.1.59 | CCM_02997 | -
butyryl-[acp]:NADP+ trans-2-oxidoreductase | NADP+ + Butyryl-[acp] ⇌ NADPH + H+ + But-2-enoyl-[acyl-carrier protein] | system | 1.3.1.10, 1.3.1.39, 1.3.1.104, 2.3.1.85 | CCM_02997 | -
(3R)-3-Hydroxybutanoyl-[acyl-carrier-protein] hydro-lyase | (3R)-3-Hydroxydecanoyl-[acyl-carrier protein] ⇌ H2O + trans-Dec-2-enoyl-[acp] | system | 2.3.1.85, 2.3.1.86, 2.3.1.-, 4.2.1.59 | CCM_02997 | -
decanoyl-[acp]:NADP+ trans-2-oxidoreductase | NADP+ + Decanoyl-[acp] ⇌ NADPH + H+ + trans-Dec-2-enoyl-[acp] | system | 1.3.1.10, 1.3.1.39, 1.3.1.104, 2.3.1.85 | CCM_02997 | -
(3R)-3-Hydroxybutanoyl-[acyl-carrier-protein] hydro-lyase; | (3R)-3-Hydroxyoctanoyl-[acyl-carrier protein] ⇌ H2O + trans-Oct-2-enoyl-[acp] | system | 2.3.1.85, 2.3.1.86, 2.3.1.-, 4.2.1.59 | CCM_02997 | -
octanoyl-[acp]:NADP+ trans-2-oxidoreductase | NADP+ + Octanoyl-[acp] ⇌ NADPH + H+ + trans-Oct-2-enoyl-[acp] | system | 1.3.1.10, 1.3.1.39, 1.3.1.104, 2.3.1.85 | CCM_02997 | -
(3R)-3-hydroxypalmitoyl-[acyl-carrier-protein] hydro-lyase | (3R)-3-Hydroxypalmitoyl-[acyl-carrier protein] ⇌ H2O + trans-Hexadec-2-enoyl-[acp] | system | 2.3.1.85, 2.3.1.86, 2.3.1.-, 4.2.1.59 | CCM_02997 | -
hexadecanoyl-[acp]:NADP+ trans-2-oxidoreductase | NADP+ + Hexadecanoyl-[acp] ⇌ NADPH + H+ + trans-Hexadec-2-enoyl-[acp] | system | 1.3.1.10, 1.3.1.39, 1.3.1.104, 2.3.1.85 | CCM_02997 | -
(3R)-3-Hydroxypalmitoyl-[acyl-carrier-protein] hydro-lyase | (3R)-3-Hydroxytetradecanoyl-[acyl-carrier protein] ⇌ H2O + trans-Tetradec-2-enoyl-[acp] | system | 2.3.1.85, 2.3.1.86, 2.3.1.-, 4.2.1.59 | CCM_02997 | -
tetradecanoyl-[acp]:NADP+ trans-2-oxidoreductase | NADP+ + Tetradecanoyl-[acp] ⇌ NADPH + H+ + trans-Tetradec-2-enoyl-[acp] | system | 1.3.1.10, 1.3.1.39, 1.3.1.104, 2.3.1.85 | CCM_02997 | -
dodecanoyl-[acp]:NADP+ trans-2-oxidoreductase | NADP+ + Dodecanoyl-[acyl-carrier protein] ⇌ NADPH + H+ + trans-Dodec-2-enoyl-[acp] | system | 1.3.1.10, 1.3.1.39, 1.3.1.104, 2.3.1.85 | CCM_02997 | -
(3R)-3-Hydroxybutanoyl-[acyl-carrier-protein] hydro-lyase | (R)-3-Hydroxydodecanoyl-[acp] ⇌ H2O + trans-Dodec-2-enoyl-[acp] | system | 2.3.1.85, 2.3.1.86, 2.3.1.-, 4.2.1.59 | CCM_02997 | -
(3R)-3-Hydroxybutanoyl-[acyl-carrier-protein] hydro-lyase | (R)-3-Hydroxyhexanoyl-[acp] ⇌ H2O + trans-Hex-2-enoyl-[acp] | system | 2.3.1.85, 2.3.1.86, 2.3.1.-, 4.2.1.59 | CCM_02997 | -
hexanoyl-[acp]:NADP+ trans-2-oxidoreductase | NADP+ + Hexanoyl-[acp] ⇌ NADPH + H+ + trans-Hex-2-enoyl-[acp] | system | 1.3.1.10, 1.3.1.39, 1.3.1.104, 2.3.1.85 | CCM_02997 | -

Subsystem: Fatty acid biosynthesis